AGORA2 Escherichia coli 2 3916: Glutamate metabolism
Organism: Escherichia coli 2 3916
13 reactions and 21 genes.

reaction | equation | compartment | EC | gene rule | PMID
GLUHL: D-Glutamate hydro-lyase (cyclizing) | D-Glutamate <-> 5-Oxo-D-proline + H2O | cytosol | - | EC23916_RS15495 | -
GLUR: glutamate racemase | D-Glutamate <-> L-glutamate | cytosol | 5.1.1.3 | 869688.5.5789.peg | -
ABTAr: 4-aminobutyrate transaminase | 4-Aminobutanoate + 2-Oxoglutarate <-> L-glutamate + Succinic semialdehyde | cytosol | 2.6.1.19 | EC23916_RS18685 or EC23916_RS16145 | -
ALATA_L: L-Alanine Transaminase | 2-Oxoglutarate + L-alanine <-> L-glutamate + Pyruvate | cytosol | 2.6.1.2 | 869688.5.730.peg | -
G1PT: ATP:L-glutamate 1-phosphotransferase | ATP + L-glutamate + H+ <-> ADP + L-Glutamyl 1-phosphate | cytosol | - | EC23916_RS17570 or WP_000111269.1 | -
GLNS: Glutamine Synthetase | ATP + L-glutamate + Ammonium -> ADP + L-glutamine + H+ + phosphate | cytosol | 6.3.1.2 | 869688.5.5684_18.peg | -
GLUN: glutaminase | L-glutamine + H2O -> L-glutamate + Ammonium | cytosol | 1.4.1.13, 1.4.7.1, 3.5.1.2, 3.5.1.38, 4.3.3.6, 6.3.4.2, 6.3.5.2, 6.3.5.4, 6.3.5.5 | 869688.5.1480.peg or 869688.5.1971.peg | -
GLUDC: Glutamate Decarboxylase | L-glutamate + H+ -> 4-Aminobutanoate + CO2 | cytosol | 4.1.1.15 | (EC23916_RS10215 or EC23916_RS26410) or (WP_000978651.1 or WP_032340743.1) | -
GLUDy: glutamate dehydrogenase (NADP) | L-glutamate + H2O + NADP+ <-> 2-Oxoglutarate + H+ + NADPH + Ammonium | cytosol | 1.4.1.4 | 869688.5.2186_8.peg | -
GLUOX: L-Glutamate:NADP+ oxidoreductase (transaminating) | 2 L-glutamate + NADP+ <-> 2-Oxoglutarate + L-glutamine + H+ + NADPH | cytosol | 1.4.1.13 | (EC23916_RS24850 or EC23916_RS15555) and EC23916_RS24845 | -
GLUSx: glutamate synthase (NADH2) | 2-Oxoglutarate + L-glutamine + H+ + NADH -> 2 L-glutamate + NAD+ | cytosol | 1.4.1.13 | 869688.5.4750_1.peg or 869688.5.4751_2.peg | -
P5CD: 1-pyrroline-5-carboxylate dehydrogenase | 1-Pyrroline-5-carboxylate + 2 H2O + NAD+ -> L-glutamate + H+ + NADH | cytosol | 1.5.1.12 | EC23916_RS01505 | -
PUTA3: 1-pyrroline-5-carboxylate dehydrogenase | L-Glutamate 5-semialdehyde + H2O + NAD+ -> L-glutamate + 2 H+ + NADH | cytosol | 1.5.1.12 | EC23916_RS01505 | -